One subsystem of 1283.78 (emmamglass/ProbioticsAndWomensHealth), a genome-scale metabolic model of Staphylococcus haemolyticus: 7 reactions and 25 genes.
The model file names no subsystems; reactions are grouped by the subsystem or pathway that their identifiers have in BiGG, VMH, KEGG or MetaCyc, so a group may be only a fragment of its pathway.
Gene identifiers with a prefix, such as asoc:CB4_03538, appear to be sequence matches in KEGG and can belong to other species.

1. Hydrogen selenide:NADP+ oxidoreductase, EC 1.8.1.-, 1.8.1.9
   Selenite + 3 NADPH + 4 H+ <=> Selenide + 3 H2O + 3 NADP  (cytosol)
   Genes: asoc:CB4_03538 or taci:TDSAC_0959 or sha:SH2125 or mgi:Mflv_3670 or sphz:E3D81_00260 or elm:ELI_0642 or sha:SH1432 or tsm:ASU32_13775 or rpa:RPA3954

2. Selenide,Water Dikinase, EC 2.7.9.3
   H2O + ATP + Selenide <=> Selenophosphate + Phosphate + AMP + H+  (cytosol)
   Genes: gps:C427_0574

3. methaneselenol:NADP+ oxidoreductase, EC 1.8.1.9
   Methylselenic acid + 2 NADPH + 3 H+ <=> Methaneselenol + 2 H2O + 2 NADP  (cytosol)
   Genes: asoc:CB4_03538 or taci:TDSAC_0959 or sha:SH2125 or mgi:Mflv_3670 or sphz:E3D81_00260 or elm:ELI_0642 or sha:SH1432 or tsm:ASU32_13775 or rpa:RPA3954

4. ATP:selenate adenylyltransferase, EC 2.7.7.4
   Selenate + ATP <=> PPi + Adenylylselenate  (cytosol)
   Genes: aoz:HUE56_19560 or aol:S58_11700 or fer:FNB15_04195 or aar:Acear_2132 or run:DR864_19455 or sha:SH0419 or aeh:Mlg_1260

5. O-phosphorylhomoserine phosphate-lyase (adding selenocysteine), EC 2.5.1.48
   O-Phosphorylhomoserine + Selenocysteine <=> Phosphate + Selenocystathionine  (cytosol)
   Genes: sha:SH2635

6. Selenocystathionine L-homocysteine-lyase (deaminating), EC 4.4.1.8
   Selenocystathionine + H2O <=> Selenohomocysteine + NH3 + Pyruvate  (cytosol)
   Genes: shh:ShL2_00144 or tta:Theth_1508 or sha:SH2636

7. 5-methyltetrahydropteroyltri-L-glutamate:L-selenohomocysteine Se-methyltransferase, EC 2.1.1.13, 2.1.1.14
   5-Methyltetrahydropteroyltri-L-glutamate + Selenohomocysteine <=> Tetrahydropteroyltri-L-glutamate + Selenomethionine  (cytosol)
   Genes: sagr:SAIL_20510 or sha:SH2223 or daa:AKL17_2636 or sha:SH2638

Genes: asoc:CB4_03538, taci:TDSAC_0959, sha:SH2125, mgi:Mflv_3670, sphz:E3D81_00260, elm:ELI_0642, sha:SH1432, tsm:ASU32_13775, rpa:RPA3954, aoz:HUE56_19560, aol:S58_11700, fer:FNB15_04195, aar:Acear_2132, run:DR864_19455, sha:SH0419, aeh:Mlg_1260, shh:ShL2_00144, tta:Theth_1508, sha:SH2636, sagr:SAIL_20510, sha:SH2223, daa:AKL17_2636, sha:SH2638, sha:SH2635, gps:C427_0574

Subsystem: Selenocompound metabolism